Microbial metabolism in diverse environments - Alteromonas sp. RW2A1 (part 2 of 2)
KEGG pathway altr01120
Organism: Alteromonas sp. RW2A1 (Prokaryotes > Bacteria > other Gammaproteobacteria > Alteromonas)
Projected from a reference pathway through KEGG orthologs, so not all of it need apply to this organism.

[Further reactions]
  Uroporphyrinogen III <=> Precorrin 2. 2 S-Adenosyl-L-methionine + Uroporphyrinogen III <=> 2 S-Adenosyl-L-homocysteine + Precorrin 2 (R03194, EC 2.1.1.107). Catalysed by uroporphyrin-III C-methyltransferase / precorrin-2 dehydrogenase / sirohydrochlorin ferrochelatase: BM528_02195, BM528_03000; uroporphyrin-III C-methyltransferase: BM528_00690.
  Precorrin 2 <=> Sirohydrochlorin. Precorrin 2 + NAD+ <=> Sirohydrochlorin + NADH + H+ (R03947, EC 1.3.1.76). Catalysed by uroporphyrin-III C-methyltransferase / precorrin-2 dehydrogenase / sirohydrochlorin ferrochelatase: BM528_02195, BM528_03000.
  Isocitrate <=> Glyoxylate. Isocitrate <=> Succinate + Glyoxylate (R00479, EC 4.1.3.1). Catalysed by isocitrate/methylisocitrate lyase: BM528_12885.
  Isocitrate <=> 2-Oxoglutarate. Isocitrate + NAD+ <=> 2-Oxoglutarate + CO2 + NADH + H+ (R00709, EC 1.1.1.41). Catalysed by isocitrate dehydrogenase (NAD+): BM528_04275.
  3-Phospho-D-glycerate <=> 3-Phosphonooxypyruvate. 3-Phospho-D-glycerate + NAD+ <=> 3-Phosphonooxypyruvate + NADH + H+ (R01513, EC 1.1.1.95). Catalysed by D-3-phosphoglycerate dehydrogenase / 2-oxoglutarate reductase: BM528_13765.
  Glycerone phosphate <=> Methylglyoxal. Glycerone phosphate <=> Methylglyoxal + Orthophosphate (R01016, EC 4.2.3.3). Catalysed by methylglyoxal synthase: BM528_02285.
  D-Ribose 5-phosphate <=> 5-Phospho-alpha-D-ribose 1-diphosphate. ATP + D-Ribose 5-phosphate <=> AMP + 5-Phospho-alpha-D-ribose 1-diphosphate (R01049, EC 2.7.6.1). Catalysed by ribose-phosphate pyrophosphokinase: BM528_07045.
  Glutaconyl-1-CoA <=> Crotonoyl-CoA. Glutaconyl-1-CoA <=> Crotonoyl-CoA + CO2 (R03028, EC 1.3.8.6, 7.2.4.5). Catalysed by carboxybiotin decarboxylase: BM528_09535.
  D-Lysine <=> 6-Amino-2-oxohexanoate. D-Lysine + 2-Oxo acid <=> 6-Amino-2-oxohexanoate + D-Amino acid (R02851, EC 2.6.1.21). Catalysed by D-alanine transaminase: BM528_05765.
  L-Serine <=> O-Acetyl-L-serine. L-Serine + Acetyl-CoA <=> O-Acetyl-L-serine + CoA (R00586, EC 2.3.1.30). Catalysed by serine O-acetyltransferase: BM528_00940, BM528_12760.
  Hydrogen sulfide + O-Acetyl-L-serine <=> Acetate + L-Cysteine. O-Acetyl-L-serine + Hydrogen sulfide <=> L-Cysteine + Acetate (R00897, EC 2.5.1.47). Catalysed by cysteine synthase: BM528_05600, BM528_08780.
  L-Serine <=> 5,10-Methylenetetrahydromethanopterin. L-Serine + 5,6,7,8-Tetrahydromethanopterin <=> 5,10-Methylenetetrahydromethanopterin + Glycine + H2O (R09099, EC 2.1.2.1). Catalysed by glycine hydroxymethyltransferase: glyA.
  2-Phospho-D-glycerate <=> 3-Phospho-D-glycerate (R01518, EC 5.4.2.11). Catalysed by 2,3-bisphosphoglycerate-dependent phosphoglycerate mutase: gpmA (BM528_01810).
  alpha-D-Glucose 6-phosphate <=> beta-D-Fructose 6-phosphate (R02740, EC 5.3.1.9). Catalysed by glucose-6-phosphate isomerase: BM528_14170.
  Homogentisate <=> 4-Maleylacetoacetate. Homogentisate + Oxygen <=> 4-Maleylacetoacetate (R02519, EC 1.13.11.5). Catalysed by homogentisate 1,2-dioxygenase: BM528_06860.
  4-Maleylacetoacetate <=> 4-Fumarylacetoacetate (R03181, EC 5.2.1.2). Catalysed by maleylacetoacetate isomerase: BM528_09470.
  4-Hydroxybenzoate <=> Phenol. 4-Hydroxybenzoate <=> Phenol + CO2 (R01238, EC 4.1.1.61). Catalysed by flavin prenyltransferase: BM528_00995.
  Methylamine <=> Formaldehyde. Methylamine + H2O + 2 Amicyanin <=> Formaldehyde + Ammonia + 2 Reduced amicyanin + 2 H+ (R00606, EC 1.4.9.1). Catalysed by quinohemoprotein amine dehydrogenase: BM528_03615.
  S-(Hydroxymethyl)glutathione <=> S-Formylglutathione. S-(Hydroxymethyl)glutathione + NAD+ <=> S-Formylglutathione + NADH + H+ (R06983, EC 1.1.1.284). Catalysed by S-(hydroxymethyl)glutathione dehydrogenase / alcohol dehydrogenase: BM528_14200.
  S-Formylglutathione <=> Formate. S-Formylglutathione + H2O <=> Formate + Glutathione (R00527, EC 3.1.2.12). Catalysed by S-formylglutathione hydrolase: BM528_15215.
  4-Cresol <=> 4-Hydroxybenzaldehyde. 4-Cresol + 4 Oxidized azurin + H2O <=> 4-Hydroxybenzaldehyde + 4 Reduced azurin + 4 H+ (R02675, EC 1.17.9.1). Catalysed by 4-cresol dehydrogenase (hydroxylating) flavoprotein subunit: BM528_12930.
  L-Aspartate 4-semialdehyde <=> (2S,4S)-4-Hydroxy-2,3,4,5-tetrahydrodipicolinate. L-Aspartate 4-semialdehyde + Pyruvate <=> (2S,4S)-4-Hydroxy-2,3,4,5-tetrahydrodipicolinate + H2O (R10147, EC 4.3.3.7). Catalysed by 4-hydroxy-tetrahydrodipicolinate synthase: BM528_05465.
  3-Hydroxypimeloyl-CoA <=> 3-Oxopimeloyl-CoA. 3-Hydroxypimeloyl-CoA + NAD+ <=> 3-Oxopimeloyl-CoA + NADH + H+ (R05305, EC 1.1.1.35). Catalysed by 3-hydroxyacyl-CoA dehydrogenase / enoyl-CoA hydratase / 3-hydroxybutyryl-CoA epimerase: BM528_08410; 3-hydroxyacyl-CoA dehydrogenase / enoyl-CoA hydratase / 3-hydroxybutyryl-CoA epimerase / enoyl-CoA isomerase: BM528_02755; 3-hydroxyacyl-CoA dehydrogenase: BM528_10775.
  3-Oxopimeloyl-CoA <=> Glutaryl-CoA. 3-Oxopimeloyl-CoA + CoA <=> Glutaryl-CoA + Acetyl-CoA (R05586, EC 2.3.1.16). Catalysed by acetyl-CoA acyltransferase: fadA, BM528_08415, BM528_10770.
  Xanthine <=> Urate. Xanthine + NAD+ + H2O <=> Urate + NADH + H+ (R02103, EC 1.17.1.4). Catalysed by xanthine dehydrogenase small subunit: BM528_06760.
  5-Hydroxyisourate <=> 5-Hydroxy-2-oxo-4-ureido-2,5-dihydro-1H-imidazole-5-carboxylate. 5-Hydroxyisourate + H2O <=> 5-Hydroxy-2-oxo-4-ureido-2,5-dihydro-1H-imidazole-5-carboxylate (R06601, EC 3.5.2.17). Catalysed by 5-hydroxyisourate hydrolase: BM528_06780.
  5-Hydroxy-2-oxo-4-ureido-2,5-dihydro-1H-imidazole-5-carboxylate <=> (S)-Allantoin. 5-Hydroxy-2-oxo-4-ureido-2,5-dihydro-1H-imidazole-5-carboxylate <=> (S)-Allantoin + CO2 (R06604, EC 4.1.1.97). Catalysed by 2-oxo-4-hydroxy-4-carboxy-5-ureidoimidazoline decarboxylase: BM528_06775.
  (S)-Allantoin <=> Allantoate. (S)-Allantoin + H2O <=> Allantoate (R02425, EC 3.5.2.5). Catalysed by allantoinase: BM528_06750.
  Ammonia <=> L-Glutamine. ATP + L-Glutamate + Ammonia <=> ADP + Orthophosphate + L-Glutamine (R00253, EC 6.3.1.2). Catalysed by glutamine synthetase: BM528_14620.
  Allantoate <=> (S)-Ureidoglycine. Allantoate + H2O <=> (S)-Ureidoglycine + Ammonia + CO2 (R02423, EC 3.5.3.9). Catalysed by allantoate deiminase: BM528_06695.
  Acrylic acid <=> Acrylamide. Acrylic acid + Ammonia <=> Acrylamide + H2O (R05551, EC 3.5.1.4). Catalysed by amidase: BM528_06675, BM528_17255.
  3'-Phosphoadenylyl sulfate <=> Adenylyl sulfate. 3'-Phosphoadenylyl sulfate + H2O <=> Adenylyl sulfate + Orthophosphate (R00508, EC 3.1.3.7). Catalysed by 3'(2'), 5'-bisphosphate nucleotidase: BM528_08485, BM528_17480.
  Hydrogen sulfide <=> Polysulfide. n Hydrogen sulfide + n Quinone <=> Polysulfide + n Hydroquinone (R10152, EC 1.8.5.4). Catalysed by sulfide:quinone oxidoreductase: BM528_14880.
  Thiosulfate <=> Sulfite. Thiosulfate + Cyanide ion <=> Sulfite + Thiocyanate (R01931, EC 2.8.1.1). Catalysed by thiosulfate/3-mercaptopyruvate sulfurtransferase: BM528_05195; thiosulfate sulfurtransferase: BM528_00350.
  Parapyruvate <=> Pyruvate. Parapyruvate <=> 2 Pyruvate (R00008, EC 4.1.3.17). Catalysed by 4-hydroxy-4-methyl-2-oxoglutarate aldolase: BM528_16560.
  D-Glucose 1-phosphate <=> UDP-glucose. UTP + D-Glucose 1-phosphate <=> Diphosphate + UDP-glucose (R00289, EC 2.7.7.9). Catalysed by UTP--glucose-1-phosphate uridylyltransferase: BM528_04265.
  4-Carboxy-4-hydroxy-2-oxoadipate <=> Pyruvate + Oxaloacetate. 4-Carboxy-4-hydroxy-2-oxoadipate <=> Oxaloacetate + Pyruvate (R00350, EC 4.1.3.17). Catalysed by 4-hydroxy-4-methyl-2-oxoglutarate aldolase: BM528_16560.
  O-Phospho-L-serine <=> L-Serine. O-Phospho-L-serine + H2O <=> L-Serine + Orthophosphate (R00582, EC 3.1.3.3). Catalysed by phosphoserine phosphatase: BM528_12290.
  (R)-Lactate <=> Pyruvate. (R)-Lactate + NAD+ <=> Pyruvate + NADH + H+ (R00704, EC 1.1.1.28). Catalysed by D-lactate dehydrogenase (quinone): BM528_12130, BM528_14975; D-lactate dehydrogenase: BM528_10175.
  Ethanol <=> Acetaldehyde. Ethanol + NADP+ <=> Acetaldehyde + NADPH + H+ (R00746, EC 1.1.1.2). Catalysed by alcohol/geraniol dehydrogenase (NADP+): BM528_07065; alcohol dehydrogenase (NADP+): BM528_07055.
  Ethanol <=> Acetaldehyde. Ethanol + NAD+ <=> Acetaldehyde + NADH + H+ (R00754, EC 1.1.1.1). Catalysed by S-(hydroxymethyl)glutathione dehydrogenase / alcohol dehydrogenase: BM528_14200.
  D-Fructose 1-phosphate <=> Glycerone phosphate. D-Fructose 1-phosphate <=> Glycerone phosphate + D-Glyceraldehyde (R02568, EC 4.1.2.13). Catalysed by fructose-bisphosphate aldolase, class I: BM528_03920.
  alpha-D-Glucose <=> beta-D-Glucose (R01602, EC 5.1.3.3). Catalysed by aldose 1-epimerase: BM528_01080.
  beta-D-Glucose <=> beta-D-Glucose 6-phosphate. ATP + beta-D-Glucose <=> ADP + beta-D-Glucose 6-phosphate (R01600, EC 2.7.1.2). Catalysed by glucokinase: BM528_11125.
  alpha-D-Glucose <=> alpha-D-Glucose 6-phosphate. ATP + alpha-D-Glucose <=> ADP + alpha-D-Glucose 6-phosphate (R01786, EC 2.7.1.2). Catalysed by glucokinase: BM528_11125.
  D-Glucose 1-phosphate <=> alpha-D-Glucose 6-phosphate (R00959, EC 5.4.2.2). Catalysed by phosphoglucomutase: BM528_06945.
  Butanoyl-CoA <=> Crotonoyl-CoA. Butanoyl-CoA + NAD+ <=> Crotonoyl-CoA + NADH + H+ (R01171, EC 1.3.1.44). Catalysed by enoyl-[acyl-carrier protein] reductase / trans-2-enoyl-CoA reductase (NAD+): BM528_15465.
  Pyridoxamine <=> Pyridoxal. Pyridoxamine + H2O + Oxygen <=> Pyridoxal + Ammonia + Hydrogen peroxide (R01710, EC 1.4.3.5). Catalysed by pyridoxamine 5'-phosphate oxidase: BM528_05875, BM528_12305.
  Pyridoxine <=> Pyridoxal. Pyridoxine + Oxygen <=> Pyridoxal + Hydrogen peroxide (R01711, EC 1.4.3.5). Catalysed by pyridoxamine 5'-phosphate oxidase: BM528_05875, BM528_12305.
  L-Homoserine <=> O-Phospho-L-homoserine. ATP + L-Homoserine <=> ADP + O-Phospho-L-homoserine (R01771, EC 2.7.1.39). Catalysed by homoserine kinase: BM528_14185.
  O-Phospho-L-homoserine <=> L-Threonine. O-Phospho-L-homoserine + H2O <=> L-Threonine + Orthophosphate (R01466, EC 4.2.3.1). Catalysed by threonine synthase: BM528_14180.
  L-Homoserine <=> L-Aspartate 4-semialdehyde. L-Homoserine + NAD+ <=> L-Aspartate 4-semialdehyde + NADH + H+ (R01773, EC 1.1.1.3). Catalysed by bifunctional aspartokinase / homoserine dehydrogenase 1: BM528_14190.
  L-Homoserine <=> L-Aspartate 4-semialdehyde. L-Homoserine + NADP+ <=> L-Aspartate 4-semialdehyde + NADPH + H+ (R01775, EC 1.1.1.3). Catalysed by bifunctional aspartokinase / homoserine dehydrogenase 1: BM528_14190.
  L-Homoserine <=> O-Succinyl-L-homoserine. Succinyl-CoA + L-Homoserine <=> CoA + O-Succinyl-L-homoserine (R01777, EC 2.3.1.46). Catalysed by homoserine O-acetyltransferase/O-succinyltransferase: BM528_07500; homoserine O-succinyltransferase/O-acetyltransferase: BM528_09635.
  N-Succinyl-LL-2,6-diaminoheptanedioate <=> LL-2,6-Diaminoheptanedioate. N-Succinyl-LL-2,6-diaminoheptanedioate + H2O <=> Succinate + LL-2,6-Diaminoheptanedioate (R02734, EC 3.5.1.18). Catalysed by succinyl-diaminopimelate desuccinylase: BM528_06890.
  LL-2,6-Diaminoheptanedioate <=> meso-2,6-Diaminoheptanedioate (R02735, EC 5.1.1.7). Catalysed by diaminopimelate epimerase: BM528_00960.
  meso-2,6-Diaminoheptanedioate <=> L-Lysine. meso-2,6-Diaminoheptanedioate <=> L-Lysine + CO2 (R00451, EC 4.1.1.20). Catalysed by diaminopimelate decarboxylase: BM528_00965.
  Geraniol <=> Geranial. Geraniol + NADP+ <=> Geranial + NADPH + H+ (R03581, EC 1.1.1.183). Catalysed by alcohol/geraniol dehydrogenase (NADP+): BM528_07065.
  3-Hydroxy-3-(4-methylpent-3-en-1-yl)glutaryl-CoA <=> 7-Methyl-3-oxo-6-octenoyl-CoA. 3-Hydroxy-3-(4-methylpent-3-en-1-yl)glutaryl-CoA <=> 7-Methyl-3-oxo-6-octenoyl-CoA + Acetate (R08090, EC 4.1.3.4). Catalysed by hydroxymethylglutaryl-CoA lyase: BM528_06460.
  7-Methyl-3-oxo-6-octenoyl-CoA <=> 5-Methylhex-4-enoyl-CoA + Acetyl-CoA. 7-Methyl-3-oxo-6-octenoyl-CoA + CoA <=> 5-Methylhex-4-enoyl-CoA + Acetyl-CoA (R08091, EC 2.3.1.16). Catalysed by acetyl-CoA acyltransferase: fadA, BM528_08415, BM528_10770.
  (2E)-5-Methylhexa-2,4-dienoyl-CoA <=> 3-Hydroxy-5-methylhex-4-enoyl-CoA. (2E)-5-Methylhexa-2,4-dienoyl-CoA + H2O <=> 3-Hydroxy-5-methylhex-4-enoyl-CoA (R08093, EC 4.2.1.17). Catalysed by 3-hydroxyacyl-CoA dehydrogenase / enoyl-CoA hydratase / 3-hydroxybutyryl-CoA epimerase: BM528_08410; 3-hydroxyacyl-CoA dehydrogenase / enoyl-CoA hydratase / 3-hydroxybutyryl-CoA epimerase / enoyl-CoA isomerase: BM528_02755.
  3-Hydroxy-5-methylhex-4-enoyl-CoA <=> 5-Methyl-3-oxo-4-hexenoyl-CoA. 3-Hydroxy-5-methylhex-4-enoyl-CoA + NAD+ <=> 5-Methyl-3-oxo-4-hexenoyl-CoA + NADH + H+ (R08094, EC 1.1.1.35). Catalysed by 3-hydroxyacyl-CoA dehydrogenase / enoyl-CoA hydratase / 3-hydroxybutyryl-CoA epimerase: BM528_08410; 3-hydroxyacyl-CoA dehydrogenase / enoyl-CoA hydratase / 3-hydroxybutyryl-CoA epimerase / enoyl-CoA isomerase: BM528_02755.
  5-Methyl-3-oxo-4-hexenoyl-CoA <=> 3-Methylcrotonyl-CoA. 5-Methyl-3-oxo-4-hexenoyl-CoA + CoA <=> 3-Methylcrotonyl-CoA + Acetyl-CoA (R08095, EC 2.3.1.16). Catalysed by acetyl-CoA acyltransferase: fadA, BM528_08415, BM528_10770.
  O-Phospho-L-serine <=> 3-Phosphonooxypyruvate. O-Phospho-L-serine + 2-Oxoglutarate <=> 3-Phosphonooxypyruvate + L-Glutamate (R04173, EC 2.6.1.52). Catalysed by phosphoserine aminotransferase: BM528_05395.
  2,3,4,5-Tetrahydrodipicolinate <=> (2S,4S)-4-Hydroxy-2,3,4,5-tetrahydrodipicolinate. 2,3,4,5-Tetrahydrodipicolinate + NAD+ + H2O <=> (2S,4S)-4-Hydroxy-2,3,4,5-tetrahydrodipicolinate + NADH + H+ (R04198, EC 1.17.1.8). Catalysed by 4-hydroxy-tetrahydrodipicolinate reductase: BM528_07410.
  2,3,4,5-Tetrahydrodipicolinate <=> (2S,4S)-4-Hydroxy-2,3,4,5-tetrahydrodipicolinate. 2,3,4,5-Tetrahydrodipicolinate + NADP+ + H2O <=> (2S,4S)-4-Hydroxy-2,3,4,5-tetrahydrodipicolinate + NADPH + H+ (R04199, EC 1.17.1.8). Catalysed by 4-hydroxy-tetrahydrodipicolinate reductase: BM528_07410.
  Protoanemonin <=> cis-Acetylacrylate. Protoanemonin + H2O <=> cis-Acetylacrylate (R05510, EC 3.1.1.45). Catalysed by carboxymethylenebutenolidase: BM528_13310.
  2,3,4,5-Tetrahydrodipicolinate <=> N-Succinyl-2-L-amino-6-oxoheptanedioate. Succinyl-CoA + 2,3,4,5-Tetrahydrodipicolinate + H2O <=> CoA + N-Succinyl-2-L-amino-6-oxoheptanedioate (R04365, EC 2.3.1.117). Catalysed by 2,3,4,5-tetrahydropyridine-2,6-dicarboxylate N-succinyltransferase: BM528_04435.
  N-Succinyl-LL-2,6-diaminoheptanedioate <=> N-Succinyl-2-L-amino-6-oxoheptanedioate. N-Succinyl-LL-2,6-diaminoheptanedioate + 2-Oxoglutarate <=> N-Succinyl-2-L-amino-6-oxoheptanedioate + L-Glutamate (R04475, EC 2.6.1.17). Catalysed by acetylornithine/N-succinyldiaminopimelate aminotransferase: BM528_02055.
  cis-4-Carboxymethylenebut-2-en-4-olide <=> 2-Maleylacetate. cis-4-Carboxymethylenebut-2-en-4-olide + H2O <=> 2-Maleylacetate (R03893, EC 3.1.1.45). Catalysed by carboxymethylenebutenolidase: BM528_13310.
  1,2-Dichloroethane <=> 2-Chloroethanol. 1,2-Dichloroethane + H2O <=> 2-Chloroethanol + Hydrochloric acid (R05284, EC 3.8.1.5). Catalysed by haloalkane dehalogenase: BM528_10780.
  Chloroacetaldehyde <=> Chloroacetic acid. Chloroacetaldehyde + NAD+ + H2O <=> Chloroacetic acid + NADH + H+ (R05286, EC 1.2.1.3). Catalysed by aldehyde dehydrogenase (NAD+): BM528_02540.
  Chloroacetic acid <=> Glycolate. Chloroacetic acid + H2O <=> Glycolate + Hydrochloric acid (R05287, EC 3.8.1.2). Catalysed by 2-haloacid dehalogenase: BM528_01280.
  trans-1,3-Dichloropropene <=> trans-3-Chloro-2-propene-1-ol. trans-1,3-Dichloropropene + H2O <=> trans-3-Chloro-2-propene-1-ol + Hydrochloric acid (R05367, EC 3.8.1.5). Catalysed by haloalkane dehalogenase: BM528_10780.
  trans-3-Chloro-2-propene-1-ol <=> trans-3-Chloroallyl aldehyde. trans-3-Chloro-2-propene-1-ol + NAD+ <=> trans-3-Chloroallyl aldehyde + NADH + H+ (R05233, EC 1.1.1.1). Catalysed by S-(hydroxymethyl)glutathione dehydrogenase / alcohol dehydrogenase: BM528_14200.
  trans-3-Chloroallyl aldehyde <=> trans-3-Chloroacrylic acid. trans-3-Chloroallyl aldehyde + H2O <=> trans-3-Chloroacrylic acid + 2 H+ (R05237, EC 1.2.1.3). Catalysed by aldehyde dehydrogenase (NAD+): BM528_02540.
  cis-1,3-Dichloropropene <=> cis-3-Chloro-2-propene-1-ol. cis-1,3-Dichloropropene + H2O <=> cis-3-Chloro-2-propene-1-ol + Hydrochloric acid (R05368, EC 3.8.1.5). Catalysed by haloalkane dehalogenase: BM528_10780.
  cis-3-Chloro-2-propene-1-ol <=> cis-3-Chloroallyl aldehyde. cis-3-Chloro-2-propene-1-ol + NAD+ <=> cis-3-Chloroallyl aldehyde + NADH + H+ (R05234, EC 1.1.1.1). Catalysed by S-(hydroxymethyl)glutathione dehydrogenase / alcohol dehydrogenase: BM528_14200.
  cis-3-Chloroallyl aldehyde <=> cis-3-Chloroacrylic acid. cis-3-Chloroallyl aldehyde + H2O <=> cis-3-Chloroacrylic acid + 2 H+ (R05238, EC 1.2.1.3). Catalysed by aldehyde dehydrogenase (NAD+): BM528_02540.
  1,3,4,6-Tetrachloro-1,4-cyclohexadiene <=> 2,4,5-Trichloro-2,5-cyclohexadiene-1-ol. 1,3,4,6-Tetrachloro-1,4-cyclohexadiene + H2O <=> 2,4,5-Trichloro-2,5-cyclohexadiene-1-ol + Hydrochloric acid (R05369, EC 3.8.1.5). Catalysed by haloalkane dehalogenase: BM528_10780.
  2,4,5-Trichloro-2,5-cyclohexadiene-1-ol <=> 2,5-Dichloro-2,5-cyclohexadiene-1,4-diol. 2,4,5-Trichloro-2,5-cyclohexadiene-1-ol + H2O <=> 2,5-Dichloro-2,5-cyclohexadiene-1,4-diol + Hydrochloric acid (R05370, EC 3.8.1.5). Catalysed by haloalkane dehalogenase: BM528_10780.
  Benzoylacetyl-CoA <=> Benzoyl-CoA. Benzoylacetyl-CoA + CoA <=> Benzoyl-CoA + Acetyl-CoA (R05506, EC 2.3.1.16). Catalysed by acetyl-CoA acyltransferase: fadA, BM528_08415, BM528_10770.
  cis-2-Chloro-4-carboxymethylenebut-2-en-1,4-olide <=> 2-Chloromaleylacetate. cis-2-Chloro-4-carboxymethylenebut-2-en-1,4-olide + H2O <=> 2-Chloromaleylacetate (R05511, EC 3.1.1.45). Catalysed by carboxymethylenebutenolidase: BM528_13310.
  trans-4-Carboxymethylenebut-2-en-4-olide <=> 2-Maleylacetate. trans-4-Carboxymethylenebut-2-en-4-olide + H2O <=> 2-Maleylacetate (R06838, EC 3.1.1.45). Catalysed by carboxymethylenebutenolidase: BM528_13310.
  2,5-Dichloro-carboxymethylenebut-2-en-4-olide <=> 2,5-Dichloro-4-oxohex-2-enedioate. 2,5-Dichloro-carboxymethylenebut-2-en-4-olide + H2O <=> 2,5-Dichloro-4-oxohex-2-enedioate (R06835, EC 3.1.1.45). Catalysed by carboxymethylenebutenolidase: BM528_13310.
  1-Hydroxymethylnaphthalene <=> 1-Naphthaldehyde. 1-Hydroxymethylnaphthalene + NAD+ <=> 1-Naphthaldehyde + NADH + H+ (R06917, EC 1.1.1.1). Catalysed by S-(hydroxymethyl)glutathione dehydrogenase / alcohol dehydrogenase: BM528_14200.
  (2-Naphthyl)methanol <=> 2-Naphthaldehyde. (2-Naphthyl)methanol + NAD+ <=> 2-Naphthaldehyde + NADH + H+ (R06927, EC 1.1.1.1). Catalysed by S-(hydroxymethyl)glutathione dehydrogenase / alcohol dehydrogenase: BM528_14200.
  2-Phenylacetamide <=> Phenylacetic acid. 2-Phenylacetamide + H2O <=> Phenylacetic acid + Ammonia (R02540, EC 3.5.1.4). Catalysed by amidase: BM528_06675, BM528_17255.
  beta-1,2,3,4,5,6-Hexachlorocyclohexane <=> beta-2,3,4,5,6-Pentachlorocyclohexanol. beta-1,2,3,4,5,6-Hexachlorocyclohexane + H2O <=> beta-2,3,4,5,6-Pentachlorocyclohexanol + Hydrochloric acid (R07669, EC 3.8.1.5). Catalysed by haloalkane dehalogenase: BM528_10780.
  beta-2,3,4,5,6-Pentachlorocyclohexanol <=> beta-2,3,5,6-Tetrachloro-1,4-cyclohexanediol. beta-2,3,4,5,6-Pentachlorocyclohexanol + H2O <=> beta-2,3,5,6-Tetrachloro-1,4-cyclohexanediol + Hydrochloric acid (R07670, EC 3.8.1.5). Catalysed by haloalkane dehalogenase: BM528_10780.
  Thiobenzamide <=> Thiobenzamide S-oxide. Thiobenzamide + Oxygen + NADPH + H+ <=> Thiobenzamide S-oxide + NADP+ + H2O (R07836, EC 1.14.13.-). Catalysed by monooxygenase: BM528_12750.
  Thiobenzamide S-oxide <=> Thiobenzamide S,S-dioxide. Thiobenzamide S-oxide + NADPH + H+ + Oxygen <=> Thiobenzamide S,S-dioxide + NADP+ + H2O (R07837, EC 1.14.13.-). Catalysed by monooxygenase: BM528_12750.
  Benzamide <=> Benzoate. Benzamide + H2O <=> Benzoate + Ammonia (R05590, EC 3.5.1.4). Catalysed by amidase: BM528_06675, BM528_17255.
  Trinitrotoluene <=> 4-Hydroxylamino-2,6-dinitrotoluene. Trinitrotoluene + 2 NADPH + 2 H+ <=> 4-Hydroxylamino-2,6-dinitrotoluene + 2 NADP+ + H2O (R08014, EC 1.-.-.-). Catalysed by N-ethylmaleimide reductase: BM528_14495.
  2,4-Diamino-6-nitrotoluene <=> 2,4-Diamino-6-hydroxylaminotoluene (R08034, EC 1.12.99.6). Catalysed by hydrogenase large subunit: BM528_01515, BM528_04965; hydrogenase small subunit: BM528_01510, BM528_04960; uptake hydrogenase small subunit: BM528_01495; uptake hydrogenase large subunit: BM528_01500.
  Trinitrotoluene <=> 4-Hydroxylamino-2,6-dinitrotoluene. Trinitrotoluene + 2 NADH + 2 H+ <=> 4-Hydroxylamino-2,6-dinitrotoluene + 2 NAD+ + H2O (R08017, EC 1.-.-.-). Catalysed by N-ethylmaleimide reductase: BM528_14495.
  Trinitrotoluene <=> 2-Hydroxylamino-4,6-dinitrotoluene. Trinitrotoluene + 2 NADH + 2 H+ <=> 2-Hydroxylamino-4,6-dinitrotoluene + 2 NAD+ + H2O (R08042, EC 1.-.-.-). Catalysed by N-ethylmaleimide reductase: BM528_14495.
  Nerol <=> cis-Citral. Nerol + NADP+ <=> cis-Citral + NADPH + H+ (R08083, EC 1.1.1.183). Catalysed by alcohol/geraniol dehydrogenase (NADP+): BM528_07065.
  5-Fluoromuconolactone <=> 2-Maleylacetate. 5-Fluoromuconolactone + H2O <=> 2-Maleylacetate + Hydrofluoric acid (R08120, EC 3.1.1.45). Catalysed by carboxymethylenebutenolidase: BM528_13310.
  4-Fluoromuconolactone <=> 2-Maleylacetate. 4-Fluoromuconolactone + H2O <=> 2-Maleylacetate + Hydrofluoric acid (R08121, EC 3.1.1.45). Catalysed by carboxymethylenebutenolidase: BM528_13310.
  2,3,5-Trichlorodienelactone <=> 2,3,5-Trichloromaleylacetate. 2,3,5-Trichlorodienelactone + H2O <=> 2,3,5-Trichloromaleylacetate (R09136, EC 3.1.1.45). Catalysed by carboxymethylenebutenolidase: BM528_13310.
  3-Chloro-2-methyldienelactone <=> 3-Chloro-2-methylmaleylacetate. 3-Chloro-2-methyldienelactone + H2O <=> 3-Chloro-2-methylmaleylacetate (R09220, EC 3.1.1.45). Catalysed by carboxymethylenebutenolidase: BM528_13310.
  2-Chloro-5-methyl-cis-dienelactone <=> 2-Chloro-5-methylmaleylacetate. 2-Chloro-5-methyl-cis-dienelactone + H2O <=> 2-Chloro-5-methylmaleylacetate (R09222, EC 3.1.1.45). Catalysed by carboxymethylenebutenolidase: BM528_13310.
  2,4-Dimethylphenol <=> 4-Hydroxy-3-methylbenzaldehyde. 2,4-Dimethylphenol + 4 Oxidized azurin + H2O <=> 4-Hydroxy-3-methylbenzaldehyde + 4 Reduced azurin + 4 H+ (R11194, EC 1.17.9.1). Catalysed by 4-cresol dehydrogenase (hydroxylating) flavoprotein subunit: BM528_12930.
  Oxamate <=> Ammonia + Oxalate. Oxamate + H2O <=> Oxalate + Ammonia (R11617, EC 3.5.1.126). Catalysed by oxamate amidohydrolase: BM528_06680.
  3,24-Dioxocholest-4-en-26-oyl-CoA <=> 3-Oxochol-4-en-24-oyl-CoA. 3,24-Dioxocholest-4-en-26-oyl-CoA + CoA <=> 3-Oxochol-4-en-24-oyl-CoA + Propanoyl-CoA (R13467, EC 2.3.1.16). Catalysed by acetyl-CoA acyltransferase: fadA, BM528_08415, BM528_10770.
  3,22-Dioxochol-4-en-24-oyl-CoA <=> 3-Oxopregnene-20-carboxyl-CoA. 3,22-Dioxochol-4-en-24-oyl-CoA + CoA <=> 3-Oxopregnene-20-carboxyl-CoA + Acetyl-CoA (R13471, EC 2.3.1.16). Catalysed by acetyl-CoA acyltransferase: fadA, BM528_08415, BM528_10770.
  3-[(3aS,4S,5R,7aS)-5-Hydroxy-7a-methyl-1-oxooctahydro-1H-inden-4-yl]-3-oxopropanoyl-CoA <=> (3aS,4S,5R,7aS)-5-Hydroxy-7a-methyl-1-oxooctahydro-1H-indene-4-carboxyl-CoA + Acetyl-CoA. 3-[(3aS,4S,5R,7aS)-5-Hydroxy-7a-methyl-1-oxooctahydro-1H-inden-4-yl]-3-oxopropanoyl-CoA + CoA <=> (3aS,4S,5R,7aS)-5-Hydroxy-7a-methyl-1-oxooctahydro-1H-indene-4-carboxyl-CoA + Acetyl-CoA (R13479, EC 2.3.1.16). Catalysed by acetyl-CoA acyltransferase: fadA, BM528_08415, BM528_10770.
  9-Carboxy-6-methyl-3,7-dioxononanoyl-CoA <=> 7-Carboxy-4-methyl-5-oxoheptanoyl-CoA. 9-Carboxy-6-methyl-3,7-dioxononanoyl-CoA + CoA <=> 7-Carboxy-4-methyl-5-oxoheptanoyl-CoA + Acetyl-CoA (R13483, EC 2.3.1.16). Catalysed by acetyl-CoA acyltransferase: fadA, BM528_08415, BM528_10770.

[Modules complete in this genome]
  Pentose phosphate pathway (Pentose phosphate cycle) (M00004)
  Pentose phosphate pathway, oxidative phase, glucose-6P => ribulose-5P (M00006)
  Pentose phosphate pathway, non-oxidative phase, fructose-6P => ribose-5P (M00007)
  Entner-Doudoroff pathway, glucose-6P => glyceraldehyde-3P + pyruvate (M00008)
  Assimilatory sulfate reduction, sulfate => H2S (M00176)
  Phosphate acetyltransferase-acetate kinase pathway, acetyl-CoA => acetate (M00579)
  CAM (Crassulacean acid metabolism), dark (M00168)
  Methylcitrate cycle (M00982)
